Glycerophospholipid metabolism - Rhizobium etli bv. phaseoli IE4803
KEGG pathway rep00564
Organism: Rhizobium etli bv. phaseoli IE4803 (Prokaryotes > Bacteria > Alphaproteobacteria > Rhizobium)
Projected from a reference pathway through KEGG orthologs, so not all of it need apply to this organism.
Class: Metabolism > Lipid metabolism

Phosphatidylcholine (PC) biosynthesis, PE => PC (module M00091, complete in this genome)
1. Phosphatidylethanolamine => Phosphatidyl-N-methylethanolamine. S-Adenosyl-L-methionine + Phosphatidylethanolamine <=> S-Adenosyl-L-homocysteine + Phosphatidyl-N-methylethanolamine (R02056, EC 2.1.1.17). Catalysed by phosphatidylethanolamine/phosphatidyl-N-methylethanolamine N-methyltransferase: IE4803_CH00340, IE4803_CH00484, IE4803_CH01232.
2. Phosphatidyl-N-methylethanolamine => Phosphatidyl-N-dimethylethanolamine. S-Adenosyl-L-methionine + Phosphatidyl-N-methylethanolamine <=> S-Adenosyl-L-homocysteine + Phosphatidyl-N-dimethylethanolamine (R03424, EC 2.1.1.71). Catalysed by phosphatidylethanolamine/phosphatidyl-N-methylethanolamine N-methyltransferase: IE4803_CH00340, IE4803_CH00484, IE4803_CH01232.
3. Phosphatidyl-N-dimethylethanolamine => Phosphatidylcholine. S-Adenosyl-L-methionine + Phosphatidyl-N-dimethylethanolamine <=> S-Adenosyl-L-homocysteine + Phosphatidylcholine (R01320, EC 2.1.1.71). Catalysed by phosphatidylethanolamine/phosphatidyl-N-methylethanolamine N-methyltransferase: IE4803_CH00340, IE4803_CH00484, IE4803_CH01232.

Phosphatidylethanolamine (PE) biosynthesis, PA => PS => PE (module M00093, complete in this genome)
1. Phosphatidate => CDP-diacylglycerol. CTP + Phosphatidate <=> Diphosphate + CDP-diacylglycerol (R01799, EC 2.7.7.41). Catalysed by phosphatidate cytidylyltransferase: cdsA (IE4803_CH01974), IE4803_PD00453.
2. CDP-diacylglycerol => Phosphatidylserine. CDP-diacylglycerol + L-Serine <=> CMP + Phosphatidylserine (R01800, EC 2.7.8.8). Catalysed by CDP-diacylglycerol---serine O-phosphatidyltransferase: pssA (IE4803_CH01424).
3. Phosphatidylserine => Phosphatidylethanolamine. Phosphatidylserine <=> Phosphatidylethanolamine + CO2 (R02055, EC 4.1.1.65). Catalysed by phosphatidylserine decarboxylase: psd (IE4803_CH01425).

Further reactions
Phosphatidylcholine => Phosphatidate. Phosphatidylcholine + H2O <=> Phosphatidate + Choline (R01310, EC 3.1.4.4). Catalysed by phospholipase D1/2: domain-containing.
1,2-Diacyl-sn-glycerol => Phosphatidate. ATP + 1,2-Diacyl-sn-glycerol <=> ADP + Phosphatidate (R02240, EC 2.7.1.107). Catalysed by diacylglycerol kinase (ATP): dgkA (IE4803_CH02492).
1,2-Diacyl-sn-glycerol => Diacylglycerylhomoserine. 1,2-Diacyl-sn-glycerol + S-Adenosyl-L-methionine <=> Diacylglycerylhomoserine + 5'-Methylthioadenosine (R09072). Catalysed by S-adenosylmethionine-diacylglycerol 3-amino-3-carboxypropyl transferase: IE4803_CH03092.
Diacylglycerylhomoserine => Diacylglyceryl-N,N,N-trimethylhomoserine. Diacylglycerylhomoserine + 3 S-Adenosyl-L-methionine <=> Diacylglyceryl-N,N,N-trimethylhomoserine + 3 S-Adenosyl-L-homocysteine (R09073). Catalysed by S-adenosylmethionine-diacylgycerolhomoserine-N-methlytransferase: IE4803_CH03093.
sn-Glycero-3-phosphocholine => sn-Glycerol 3-phosphate + Choline. sn-Glycero-3-phosphocholine + H2O <=> Choline + sn-Glycerol 3-phosphate (R01030, EC 3.1.4.46). Catalysed by glycerophosphoryl diester phosphodiesterase: IE4803_CH01188, IE4803_CH02795, IE4803_PD00420, IE4803_PD00482.
sn-Glycerol 3-phosphate <=> Glycerone phosphate. sn-Glycerol 3-phosphate + NAD+ <=> Glycerone phosphate + NADH + H+ (R00842, EC 1.1.1.94). Catalysed by glycerol-3-phosphate dehydrogenase (NAD(P)+): gpsA (IE4803_CH04287).
1-Acyl-sn-glycerol 3-phosphate => Phosphatidate. Phosphatidate + CoA <=> 1-Acyl-sn-glycerol 3-phosphate + Acyl-CoA (R02241, EC 2.3.1.51). Catalysed by 1-acyl-sn-glycerol-3-phosphate acyltransferase: IE4803_CH04179.
sn-Glycerol 3-phosphate <=> Glycerone phosphate. sn-Glycerol 3-phosphate + NADP+ <=> Glycerone phosphate + NADPH + H+ (R00844, EC 1.1.1.94). Catalysed by glycerol-3-phosphate dehydrogenase (NAD(P)+): gpsA.
sn-Glycerol 3-phosphate <=> Glycerone phosphate. sn-Glycerol 3-phosphate + FAD <=> Glycerone phosphate + FADH2 (R00848, EC 1.1.5.3). Catalysed by glycerol-3-phosphate dehydrogenase: glpD (IE4803_PD00328), IE4803_PD00408.
sn-Glycerol 3-phosphate => 1-Acyl-sn-glycerol 3-phosphate. Acyl phosphate + sn-Glycerol 3-phosphate <=> 1-Acyl-sn-glycerol 3-phosphate + Orthophosphate (R12241, EC 2.3.1.275). Catalysed by acyl phosphate:glycerol-3-phosphate acyltransferase: plsY-1 (IE4803_CH01643), plsY-2 (IE4803_PD00218).
Phosphatidylethanolamine => Phosphatidate. Phosphatidylethanolamine + H2O <=> Ethanolamine + Phosphatidate (R02051, EC 3.1.4.4). Catalysed by phospholipase D1/2: domain-containing.
sn-Glycero-3-phosphoethanolamine => Ethanolamine + sn-Glycerol 3-phosphate. sn-Glycero-3-phosphoethanolamine + H2O <=> Ethanolamine + sn-Glycerol 3-phosphate (R01470, EC 3.1.4.46). Catalysed by glycerophosphoryl diester phosphodiesterase: IE4803_CH01188, IE4803_CH02795, IE4803_PD00420, IE4803_PD00482.
2-Acyl-sn-glycero-3-phosphoethanolamine => Phosphatidylethanolamine. Acyl-[acyl-carrier protein] + 2-Acyl-sn-glycero-3-phosphoethanolamine <=> Acyl-carrier protein + Phosphatidylethanolamine (R04864, EC 2.3.1.40). Catalysed by acyl-[acyl-carrier-protein]-phospholipid O-acyltransferase / long-chain-fatty-acid--[acyl-carrier-protein] ligase: aas (IE4803_CH01024).
CDP-diacylglycerol => Phosphatidylglycerophosphate. CDP-diacylglycerol + sn-Glycerol 3-phosphate <=> CMP + Phosphatidylglycerophosphate (R01801, EC 2.7.8.5). Catalysed by CDP-diacylglycerol---glycerol-3-phosphate 3-phosphatidyltransferase: pgsA (IE4803_CH01480).
Phosphatidylglycerol => Cardiolipin. 2 Phosphatidylglycerol <=> Cardiolipin + Glycerol (R07390, EC 2.7.8.-). Catalysed by cardiolipin synthase A/B: cls (IE4803_PA00174).
CDP-diacylglycerol => Phosphatidylcholine. CDP-diacylglycerol + Choline <=> CMP + Phosphatidylcholine (R05794, EC 2.7.8.24). Catalysed by phosphatidylcholine synthase: pcs (IE4803_CH02091).

Other genes on the map
IE4803_PC00250: phospholipase
IE4803_CH03946: lysophospholipase protein [K01048; EC 3.1.1.5]

Modules complete in this genome
Phosphatidylcholine (PC) biosynthesis, PE => PC (M00091)
Phosphatidylethanolamine (PE) biosynthesis, PA => PS => PE (M00093)
